Fructose and mannose metabolism in Mediterraneibacter glycyrrhizinilyticus
Subsystem of 342942.7 (emmamglass/ProbioticsAndWomensHealth), a genome-scale metabolic model of Mediterraneibacter glycyrrhizinilyticus. It holds 16 reactions and 34 genes.
The model file names no subsystems; reactions are grouped by the subsystem or pathway that their identifiers have in BiGG, VMH, KEGG or MetaCyc, so a group may be only a fragment of its pathway.
Identifiers like rgn:RGna_08710 are KEGG genes, often of other species, which seem to stand in for this genome's matching genes.

reaction | equation | compartment | EC | gene rule | PMID
rxn38459_c: D-Fructose 1-phosphate D-glyceraldehyde-3-phosphate-lyase | D-fructose-1-phosphate <=> D-Glyceraldehyde + Glycerone-phosphate | cytosol | 4.1.2.13 | rgn:RGna_08710 or ruk:A4V00_03510 | -
rxn31851_c: L-Fuculose-1-Phosphate Lactaldehyde-Lyase | L-Fuculose1-phosphate <=> L-Lactaldehyde + Glycerone-phosphate | cytosol | 4.1.2.17 | rpne:NCTC8284_00979 or rgn:RGna_15035 | -
rxn02092_c: D-Sorbitol:(acceptor) 1-oxidoreductase | FAD + Sorbitol <=> L-Sorbose + FADH2 | cytosol | 1.1.99.21 | hadh:FRZ61_26920 | -
rxn06578_c: Protein-N(pai)-phosphohistidine:sugar N(pai)-phosphotransferase | L-Sorbose + Protein N-pros-phosphohistidine <=> L-Sorbose 1P + Protein histidine | cytosol | 2.7.1.69 | tto:Thethe_01741 | -
rxn15351_c: Protein-N(pai)-phosphohistidine:sugar N(pai)-phosphotransferase | beta-D-Mannose + Protein N-pros-phosphohistidine <=> D-mannose-6-phosphate + Protein histidine | cytosol | 2.7.1.69 | csh:Closa_1939 or lkl:DKL58_02475 or lalw:BTM29_03550 or lrh:LGG_02653 or spoa:EQM13_03020 or lmt:LMRG_02452 or ehr:EHR_02395 or lzh:D1B17_12095 | -
rxn06224_c: Protein-N(pai)-phosphohistidine:sugar N(pai)-phosphotransferase | D-Mannitol + Protein N-pros-phosphohistidine <=> 1-O-phosphonato-D-mannitol + Protein histidine | cytosol | 2.7.1.69 | dat:HRM2_08670 | -
rxn00634_c: D-Glucitol:NAD+ 2-oxidoreductase | NAD + Sorbitol <=> D-Fructose + NADH + H+ | cytosol | 1.1.1.124, 1.1.1.138, 1.1.1.14 | acou:A5CBH24_07440 or beo:BEH_00910 or rgn:RGna_15050 or ntr:B0W44_16735 | -
rxn32658_c: ATP:D-fructose 6-phosphotransferase | ATP + D-Fructose <=> ADP + H+ + 6-O-phosphonato-beta-D-fructofuranose | cytosol | 2.7.1.1, 2.7.1.4 | rgn:RGna_13695 | -
rxn15298_c: Diphosphate:Beta-D-Fructose-6-Phosphate 1-Phosphotransferase | PPi + 6-O-phosphonato-beta-D-fructofuranose <=> Phosphate + H+ + 1,6-di-O-phosphonato-beta-D-fructofuranose | cytosol | 2.7.1.90 | rto:RTO_02210 or rgn:RGna_13130 or csci:HDCHBGLK_00366 | -
rxn33633_c: Mannose-1-Phosphate Guanylyltransferase | D-Mannose1-phosphate + GTP => PPi + GDP-mannose | cytosol | 2.7.7.13 | pod:PODO_01580 or ful:C4N20_04100 | -
rxn30019_c: Fructose-1-Phosphate Kinase | ATP + D-fructose-1-phosphate <=> ADP + H+ + D-fructose-1,6-bisphosphate | cytosol | 2.7.1.56 | rto:RTO_26520 | -
rxn15338_c: L-Rhamnose ketol-isomerase | alpha-L-Rhamnose <=> L-Rhamnulose | cytosol | 5.3.1.14 | rgn:RGna_14980 | -
rxn02161_c: ATP:L-rhamnulose 1-phosphotransferase | L-Rhamnulose + ATP <=> L-Rhamnulose 1-phosphate + ADP + H+ | cytosol | 2.7.1.5 | rgn:RGna_15270 or rto:RTO_09310 | -
rxn02552_c: ATP:D-allose 6-phosphotransferase | D-Allose + ATP <=> D-Allose 6-phosphate + ADP + H+ | cytosol | 2.7.1.55 | bpro:PMF13cell1_01619 | -
rxn08113_c: D-Allose-6-Phosphate Aldose-Ketose-Isomerase | D-Allose 6-phosphate <=> Allulose 6-phosphate | cytosol | 5.3.1.- | pcay:FRD00_24375 or rto:RTO_05740 or acac:EYQ97_15130 | -
rxn02263_c: L-Fucose Aldose-Ketose-Isomerase | L-Fucose <=> L-Fuculose | cytosol | 5.3.1.25, 5.3.1.3 | esr:ES1_21670 | -

Genes: rgn:RGna_08710, ruk:A4V00_03510, hadh:FRZ61_26920, pcay:FRD00_24375, rto:RTO_05740, acac:EYQ97_15130, csh:Closa_1939, lkl:DKL58_02475, lalw:BTM29_03550, lrh:LGG_02653, spoa:EQM13_03020, lmt:LMRG_02452, ehr:EHR_02395, lzh:D1B17_12095, acou:A5CBH24_07440, beo:BEH_00910, rgn:RGna_15050, ntr:B0W44_16735, pod:PODO_01580, ful:C4N20_04100, rgn:RGna_15270, rto:RTO_09310, rto:RTO_26520, rpne:NCTC8284_00979, rgn:RGna_15035, rto:RTO_02210, rgn:RGna_13130, csci:HDCHBGLK_00366, rgn:RGna_14980, bpro:PMF13cell1_01619, rgn:RGna_13695, dat:HRM2_08670, tto:Thethe_01741, esr:ES1_21670